One subsystem of Recon1_RPMI1640_FVA (opencobra/cobratoolbox), a genome-scale metabolic model of Homo sapiens: 17 reactions and 18 genes.

1. Acetyl-CoA C-acetyltransferase, EC 2.3.1.9
   2 Acetyl-CoA ⇌ Acetoacetyl-CoA + CoA  (cytosol)
   Genes: KRT17

2. ACACT1rm
   2 Acetyl-CoA ⇌ Acetoacetyl-CoA + CoA  (mitochondrion)
   Genes: (HADHA) and (HADHB) or (ACAT1)

3. Glutaryl-CoA dehydrogenase (mitochondria), EC 1.3.8.6, 1.3.99.7
   FAD + Glutaryl-CoA mitochondria + H+ → Crotonoyl-CoA + CO2 + FADH2  (mitochondrion)
   Genes: (GCDH) or (GCDH)

4. 3-Hydroxybutanoyl-CoA hydro-lyase, mitochondria, EC 4.2.1.150, 4.2.1.17, 4.2.1.55
   Crotonoyl-CoA + H2O → (S)-3-Hydroxybutanoyl-CoA  (mitochondrion)
   Genes: (AUH) or (HADHA) and (HADHB) or (ECHS1)

5. 3-Hydroxybutanoyl-CoA:NAD+ oxidoreductase, mitochondria, EC 1.1.1.35
   (S)-3-Hydroxybutanoyl-CoA + NAD+ → Acetoacetyl-CoA + H+ + NADH  (mitochondrion)
   Genes: (HSD17B10) or (HADH) or (HADHA) and (HADHB)

6. L-Tryptophan,tetrahydrobiopterin:oxygen oxidoreductase (5-hydroxylating)
   O2 + Tetrahydrobiopterin + trp-L → 5-Hydroxy-L-tryptophan + Tetrahydrobiopterin-4a-carbinolamine  (cytosol)
   Genes: (TPH1) or (TPH2)

7. 5-Hydroxy-L-tryptophan decarboxy-lyase, EC 4.1.1.28
   5-Hydroxy-L-tryptophan + H+ → CO2 + Serotonin  (cytosol)
   Genes: DDC

8. L Tryptophanoxygen 2 3 oxidoreductase  decyclizing, EC 1.13.11.11, 1.13.11.52
   O2 + trp-L → L Formylkynurenine C11H12N2O4  (cytosol)
   Genes: TDO2

9. N Formyl L kynurenine amidohydrolase, EC 3.5.1.9
   L Formylkynurenine C11H12N2O4 + H2O → L Kynurenine C10H12N2O3 + Formate + H+  (cytosol)

10. Kynurenine 3 monooxygenase, EC 1.14.13.9
   L Kynurenine C10H12N2O3 + H+ + NADPH + O2 → H2O + 3 Hydroxy L kynurenine C10H12N2O4 + NADP+  (cytosol)
   Genes: KMO

11. 3 Hydroxy L kynurenine hydrolase, EC 3.7.1.3
   H2O + 3 Hydroxy L kynurenine C10H12N2O4 → 3 Hydroxyanthranilate C7H7NO3 + ala-L  (cytosol)
   Genes: KYNU

12. 3 hydroxyanthranilate 3 4 dioxygenase, EC 1.13.11.6
   3 Hydroxyanthranilate C7H7NO3 + O2 → 2 Amino 3 carboxymuconate semialdehyde C7H6NO5 + H+  (cytosol)
   Genes: HAAO

13. Picolinic acid decarboxylase, EC 4.1.1.45
   2 Amino 3 carboxymuconate semialdehyde C7H6NO5 + H+ → 2-Aminomuconate 6-semialdehyde + CO2  (cytosol)
   Genes: ACMSD

14. Aminomuconate-semialdehyde dehydrogenase, EC 1.2.1.32
   2-Aminomuconate 6-semialdehyde + H2O + NAD+ → 2-Aminomuconate + 2 H+ + NADH  (cytosol)

15. 2-aminomuconate reductase, EC 1.5.1.-
   2-Aminomuconate + H2O + H+ + NADPH → 2 Oxoadipate C6H6O5 + NADP+ + Ammonium  (cytosol)

16. 2-oxoadipate shuttle (cytosol/mitochondria)
   2 Oxoadipate C6H6O5 [cytosol] + 2-Oxoglutarate [mitochondrion] → 2 Oxoadipate C6H6O5 [mitochondrion] + 2-Oxoglutarate [cytosol]
   Genes: SLC25A21

17. Quinolinate Synthase  Eukaryotic
   2 Amino 3 carboxymuconate semialdehyde C7H6NO5 → H2O + H+ + Quinolinate  (cytosol)

Genes: SLC25A21, HAAO, DDC, KRT17, HADHA, HADHB, ACAT1, AUH, ECHS1, GCDH, HSD17B10, HADH, KYNU, KMO, ACMSD, TPH1, TPH2, TDO2

Subsystem: Tryptophan metabolism